Cardiolipin Biosynthesis CL(i-14:0/i-18:0/i-21:0/i-22:0) (SMP0464762)

Organism: Homo sapiens
Category: Metabolite Pathway / Metabolic

Summary
Cardiolipin (CL) is an important component of the inner mitochondrial membrane where it constitutes about 20% of the total lipid composition. It is essential for the optimal function of numerous enzymes that are involved in mitochondrial energy metabolism (Wikipedia). Cardiolipin biosynthesis occurs mainly in the mitochondria, but there also exists an alternative synthesis route for CDP-diacylglycerol that takes place in the endoplasmic reticulum. This second route may supplement this pathway. All membrane-localized enzymes are coloured dark green in the image. First, dihydroxyacetone phosphate (or glycerone phosphate) from glycolysis is used by the cytosolic enzyme glycerol-3-phosphate dehydrogenase [NAD(+)] to synthesize sn-glycerol 3-phosphate. Second, the mitochondrial outer membrane enzyme glycerol-3-phosphate acyltransferase esterifies an acyl-group to the sn-1 position of sn-glycerol 3-phosphate to form 1-acyl-sn-glycerol 3-phosphate (lysophosphatidic acid or LPA). Third, the enzyme 1-acyl-sn-glycerol-3-phosphate acyltransferase converts LPA into phosphatidic acid (PA or 1,2-diacyl-sn-glycerol 3-phosphate) by esterifying an acyl-group to the sn-2 position of the glycerol backbone. PA is then transferred to the inner mitochondrial membrane to continue cardiolipin synthesis. Fourth, magnesium-dependent phosphatidate cytidylyltransferase catalyzes the conversion of PA into CDP-diacylglycerol. Fifth, CDP-diacylglycerol--glycerol-3-phosphate 3-phosphatidyltransferase synthesizes phosphatidylglycerophosphate (PGP). Sixth, phosphatidylglycerophosphatase and protein-tyrosine phosphatase dephosphorylates PGP to form phosphatidylglycerol (PG). Last, cardiolipin synthase catalyzes the synthesis of cardiolipin by transferring a phosphatidyl group from a second CDP-diacylglycerol to PG. It requires a divalent metal cation cofactor.

References
PMID 16678169, PMID 21173190, PMID 22409430, PMID 18238778, PMID 16460752, PMID 24549054, PMID 7772607, PMID 14702039, PMID 17974005